lane122s000527_megahit (franciscozorrilla/soil_auxo): Anaplerotic Reactions
Organism: an organism or community that the file does not name
7 reactions and 7 genes.
The model file names no subsystems; reactions are grouped by the subsystem or pathway that their identifiers have in BiGG, VMH, KEGG or MetaCyc, so a group may be only a fragment of its pathway.

reaction | equation | compartment | EC | gene rule | PMID
ICL: Isocitrate lyase | Isocitrate => Glyoxylate + Succinate | cytosol | 4.1.3.1 | k141_28_flag_0_multi_209_7749_len_142197_34 | -
MALS: Malate synthase | Acetyl-CoA + Glyoxylate + H2O => CoA + H+ + L-Malate | cytosol | 2.3.3.9 | k141_28_flag_0_multi_209_7749_len_142197_33 | -
ME2: Malic enzyme (NADP) | L-Malate + NADP+ => CO2 + NADPH + Pyruvate | cytosol | 1.1.1.40 | k141_54_flag_1_multi_223_0000_len_7688_1 | -
PPA: Inorganic diphosphatase | H2O + Diphosphate => H+ + 2 Phosphate | cytosol | 3.6.1.1 | k141_34_flag_1_multi_208_0000_len_261654_89 or k141_3_flag_1_multi_193_0000_len_34171_29 | -
PPA2: Inorganic triphosphatase | H2O + Inorganic triphosphate => H+ + Phosphate + Diphosphate | cytosol | 3.6.1.25 | k141_34_flag_1_multi_208_0000_len_261654_89 | -
PPC: Phosphoenolpyruvate carboxylase | CO2 + H2O + Phosphoenolpyruvate => H+ + Oxaloacetate + Phosphate | cytosol | 4.1.1.31 | k141_37_flag_1_multi_194_0000_len_181245_136 | -
PPCK: Phosphoenolpyruvate carboxykinase | ATP + Oxaloacetate => ADP + CO2 + Phosphoenolpyruvate | cytosol | 4.1.1.49 | k141_53_flag_1_multi_200_0000_len_127616_5 | -

Genes: k141_28_flag_0_multi_209_7749_len_142197_34, k141_28_flag_0_multi_209_7749_len_142197_33, k141_54_flag_1_multi_223_0000_len_7688_1, k141_34_flag_1_multi_208_0000_len_261654_89, k141_3_flag_1_multi_193_0000_len_34171_29, k141_37_flag_1_multi_194_0000_len_181245_136, k141_53_flag_1_multi_200_0000_len_127616_5